Streptococcus_thermophilus (ChildrenGutMicrobialGEMs): Purine metabolism
Organism: Streptococcus thermophilus
53 reactions.

1. Ribonucleotide reductase: ATP, EC 1.17.4.2
   ATP + trdrd -> H2O + trdox + dATP  (cytosol)

2. ATP:nucleoside-diphosphate phosphatransferase, EC 2.7.4.6
   ATP + dADP <-> ADP + dATP  (cytosol)

3. ATP:GTP 3'-pyrophosphotransferase, EC 2.7.6.5
   ATP + GTP <-> AMP + Guanosine 5'-triphosphate,3'-diphosphate  (cytosol)

4. Ribonucleotide reductase: ADP, EC 1.17.4.1
   ADP + trdrd -> H2O + trdox + dADP  (cytosol)

5. ATP:AMP phosphotransferase, EC 2.7.4.11
   ATP + dAMP <-> ADP + dADP  (cytosol)

6. 2'-Deoxyadenosine 5'-monophosphate phosphohydrolase, EC 3.1.3.5
   H2O + dAMP -> H+ + Phosphate + Deoxyadenosine  (cytosol)

7. Deoxyadenosine aminohydrolase, EC 3.5.4.4
   H+ + H2O + Deoxyadenosine -> NH3 + Deoxyinosine  (cytosol)

8. Deoxyinosine:orthophosphate ribosyltransferase, EC 2.4.2.1
   H+ + Phosphate + Deoxyinosine <-> deoxyribose-1-phosphate + HYXN  (cytosol)

9. IMP:pyrophosphate phosphoribosyltransferase, EC 2.4.2.8
   PRPP + HYXN -> PPi + IMP  (cytosol)

10. IMP 1,2-hydrolase (decyclizing), EC 2.1.2.3
   H2O + IMP <-> FAICAR  (cytosol)

11. 10-Formyltetrahydrofolate:5'-phosphoribosyl-5-amino-4-, EC 2.1.2.3
   10-Formyltetrahydrofolate + AICAR <-> Tetrahydrofolate + FAICAR  (cytosol)

12. 10-Formyltetrahydrofolate:5'-phosphoribosylglycinamide, EC 2.1.2.2
   10-Formyltetrahydrofolate + GAR <-> H+ + Tetrahydrofolate + N-Formyl-GAR  (cytosol)

13. 5'-Phosphoribosylformylglycinamide:L-glutamine amido-ligase, EC 6.3.5.3
   ATP + H2O + L-Glutamine + N-Formyl-GAR -> H+ + ADP + Phosphate + 5'-Phosphoribosylformylglycinamidine + L-Glutamate  (cytosol)

14. 2-(Formamido)-N1-(5-phosphoribosyl)acetamidine cyclo-ligase, EC 6.3.3.1
   ATP + 5'-Phosphoribosylformylglycinamidine <-> H+ + ADP + Phosphate + AIR  (cytosol)

15. IMP:NAD+ oxidoreductase, EC 1.1.1.205
   NAD + H2O + IMP <-> H+ + NADH + XMP  (cytosol)

16. Xanthosine 5'-phosphate phosphohydrolase, EC 3.1.3.5
   H2O + XMP -> H+ + Phosphate + Xanthosine  (cytosol)

17. Xanthosine:orthophosphate ribosyltransferase, EC 2.4.2.-
   H+ + Phosphate + Xanthosine <-> Ribose 1-phosphate + XAN  (cytosol)

18. XMP:pyrophosphate phosphoribosyltransferase, EC 2.4.2.22
   XAN + PRPP -> PPi + XMP  (cytosol)

19. Xanthosine-5'-phosphate:ammonia ligase (AMP-forming), EC 6.3.4.1
   ATP + NH3 + XMP -> PPi + H+ + AMP + GMP  (cytosol)
   Genes: unknown gene

20. ATP:(d)GMP phosphotransferase, EC 2.7.4.8
   ATP + GMP <-> ADP + GDP  (cytosol)

21. Guanosine 5'-monophosphate phosphohydrolase, EC 3.1.3.5
   H2O + GMP -> H+ + Phosphate + Guanosine  (cytosol)

22. guanosine:orthophosphate ribosyltransferase, EC 2.4.2.1
   H+ + Phosphate + Guanosine <-> Guanine + Ribose 1-phosphate  (cytosol)

23. Deoxyguanosine:orthophosphate ribosyltransferase, EC 2.4.2.1
   H+ + Phosphate + Deoxyguanosine <-> Guanine + deoxyribose-1-phosphate  (cytosol)

24. GMP:pyrophosphate phosphoribosyltransferase, EC 2.4.2.22
   Guanine + PRPP -> PPi + GMP  (cytosol)

25. Deoxyadenosine:orthophosphate ribosyltransferase, EC 2.4.2.1
   H+ + Phosphate + Deoxyadenosine <-> deoxyribose-1-phosphate + Adenine  (cytosol)

26. Adenosine:orthophosphate ribosyltransferase, EC 2.4.2.1
   H+ + Phosphate + Adenosine <-> Adenine + Ribose 1-phosphate  (cytosol)

27. AMP:pyrophosphate phosphoribosyltransferase, EC 2.4.2.7
   Adenine + PRPP -> PPi + AMP  (cytosol)

28. inosine:orthophosphate ribosyltransferase, EC 2.4.2.1
   H+ + Phosphate + Inosine <-> Ribose 1-phosphate + HYXN  (cytosol)

29. IMP:L-aspartate ligase (GDP-forming), EC 6.3.4.4
   GTP + L-Aspartate + IMP -> 2 H+ + Phosphate + GDP + Adenylosuccinate  (cytosol)

30. N6-(1,2-Dicarboxyethyl)AMP AMP-lyase, EC 4.3.2.2
   Adenylosuccinate <-> Fumarate + AMP  (cytosol)

31. 1-(5'-Phosphoribosyl)-5-amino-4-(N-succinocarboxamide)-imidazole, EC 4.3.2.2
   SAICAR <-> Fumarate + AICAR  (cytosol)

32. Inosine 5'-monophosphate phosphohydrolase, EC 3.1.3.5
   H2O + IMP -> H+ + Phosphate + Inosine  (cytosol)

33. 2',3'-Cyclic AMP 3'-nucleotidohydrolase, EC 3.1.4.16
   H2O + 2',3'-Cyclic AMP -> 3'-AMP  (cytosol)

34. 1-(5-Phosphoribosyl)-5-amino-4-carboxyimidazole:L-aspartate ligase, EC 6.3.2.6
   ATP + 5'-Phosphoribosyl-4-carboxy-5-aminoimidazole + L-Aspartate -> 2 H+ + ADP + Phosphate + SAICAR  (cytosol)

35. ATP:nucleoside-diphosphate phosphatransferase, EC 2.7.4.6
   ATP + IDP <-> ADP + ITP  (cytosol)

36. 2',3'-Cyclic GMP 3'-nucleotidohydrolase, EC 3.1.4.16
   H2O + 2',3'-Cyclic GMP -> Gp  (cytosol)

37. Ribonucleotide reductase: GTP, EC 1.17.4.2
   GTP + trdrd -> H2O + dGTP + trdox  (cytosol)

38. ATP:nucleoside-diphosphate phosphatransferase, EC 2.7.4.6
   ATP + dGDP <-> ADP + dGTP  (cytosol)

39. 5-Phosphoribosylamine:pyrophosphate phosphoribosyltransferase, EC 2.4.2.14
   H2O + L-Glutamine + PRPP -> PPi + L-Glutamate + 5-Phosphoribosylamine  (cytosol)

40. 5-Phospho-D-ribosylamine:glycine ligase (ADP-forming), EC 6.3.4.13
   ATP + Glycine + 5-Phosphoribosylamine -> H+ + ADP + Phosphate + GAR  (cytosol)

41. ATP:AMP phosphotransferase, EC 2.7.4.3
   ATP + AMP <-> 2 ADP  (cytosol)

42. 1-(5-Phospho-D-ribosyl)-5-amino-4-imidazolecarboxylate carboxy-lyase, EC 4.1.1.21
   H+ + 5'-Phosphoribosyl-4-carboxy-5-aminoimidazole -> AIR + CO2  (cytosol)

43. Ribonucleotide reductase: GDP, EC 1.17.4.1
   GDP + trdrd -> H2O + dGDP + trdox  (cytosol)

44. ATP:(d)GMP phosphotransferase, EC 2.7.4.12
   ATP + dGMP <-> ADP + dGDP  (cytosol)

45. 2'-Deoxyguanosine 5'-monophosphate phosphohydrolase, EC 3.1.3.5
   H2O + dGMP -> H+ + Phosphate + Deoxyguanosine  (cytosol)

46. Adenosine 5'-monophosphate phosphohydrolase, EC 3.1.3.5
   AMP + H2O -> H+ + Phosphate + Adenosine  (cytosol)

47. Adenosine aminohydrolase, EC 3.5.4.4
   H+ + H2O + Adenosine -> NH3 + Inosine  (cytosol)

48. ATP:nucleoside-diphosphate phosphatransferase, EC 2.7.4.6
   ATP + GDP <-> ADP + GTP  (cytosol)

49. Urea amidohydrolase, EC 3.5.1.5
   2 H+ + H2O + Urea -> 2 NH3 + CO2  (cytosol)

50. ATP phosphohydrolase (protein-secreting), EC 3.6.1.-
   ATP + H2O -> H+ + ADP + Phosphate  (cytosol)
   Genes: unknown gene

51. rxn04457
   H+ + 5-Hydroxy-2-oxo-4-ureido-2,5-dihydro-1H-imidazole-5-carboxylate -> CO2 + (R)-Allantoin  (cytosol)
   Genes: unknown gene

52. rxn04456, EC 4.1.1.-
   H+ + 5-Hydroxy-2-oxo-4-ureido-2,5-dihydro-1H-imidazole-5-carboxylate -> CO2 + Allantoin  (cytosol)
   Genes: unknown gene

53. ATP:carbamate phosphotransferase, EC 2.7.2.2
   ATP + NH3 + CO2 -> H+ + ADP + Carbamoylphosphate  (cytosol)
   Genes: unknown gene